One subsystem of Path2Models BMID000000141174, a genome-scale metabolic model of Neorickettsia sennetsu (strain Miyayama): 5 reactions and 9 genes.
The model assigns no subsystems; reactions are grouped by the KEGG pathway of their KEGG reaction, so a group may be only a fragment of its pathway. Arrows are two-way because the pipeline did not curate directions.

1. Propanoyl-CoA:carbon-dioxide ligase (ADP-forming), EC 6.4.1.3
   H(+) + (S)-methylmalonyl-CoA(5-) + ADP + phosphate <-> ATP + bicarbonate + propionyl-CoA(4-)  (intracellular)
   Genes: NSE_0796 or NSE_0815

2. R07603, EC 1.2.4.4
   2 H(+) + (S)-3-methyl-2-oxovalerate + Thiamine diphosphate <-> CO(2) + 2-Methyl-1-hydroxybutyl-TPP  (intracellular)
   Genes: NSE_0463 or NSE_0671

3. R07604, EC 1.2.4.4
   H(+) + [Dihydrolipoyllysine-residue (2-methylpropanoyl)transferase] S-(2-methylbutanoyl)dihydrolipoyllysine + Thiamine diphosphate <-> 2-Methyl-1-hydroxybutyl-TPP + Enzyme N6-(lipoyl)lysine  (intracellular)
   Genes: NSE_0463 or NSE_0671

4. enzyme N6-(dihydrolipoyl)lysine:NAD+ oxidoreductase, EC 1.8.1.4
   H(+) + NADH(2-) + Enzyme N6-(lipoyl)lysine <-> dihydrolipoylprotein + NAD(+)  (intracellular)
   Genes: NSE_0463 or NSE_0671 or NSE_0548 or NSE_0578 or NSE_0746 or NSE_0802 or NSE_0953

5. (S)-2-methylbutanoyl-CoA:enzyme N6-(dihydrolipoyl)lysine S-(2-methylbutanoyl)transferase, EC 2.3.1.168
   dihydrolipoylprotein + 2-methylbutanoyl-CoA <-> CoA + [Dihydrolipoyllysine-residue (2-methylpropanoyl)transferase] S-(2-methylbutanoyl)dihydrolipoyllysine  (intracellular)
   Genes: NSE_0463 or NSE_0671

Subsystem: Valine, leucine and isoleucine degradation